Pentose phosphate pathway - Plantactinospora sp. BC1
KEGG pathway plab00030
Organism: Plantactinospora sp. BC1 (Prokaryotes > Bacteria > Actinomycetota > Plantactinospora)
Projected from a reference pathway through KEGG orthologs, so not all of it need apply to this organism.
Class: Metabolism > Carbohydrate metabolism

The pentose phosphate pathway is a process of glucose turnover that produces NADPH as reducing equivalents and pentoses as essential parts of nucleotides. There are two different phases in the pathway. One is irreversible oxidative phase in which glucose-6P is converted to ribulose-5P by oxidative decarboxylation, and NADPH is generated. The other is reversible non-oxidative phase in which phosphorylated sugars are interconverted to generate xylulose-5P, ribulose-5P, and ribose-5P. Phosphoribosyl pyrophosphate (PRPP) formed from ribose-5P is an activated compound used in the biosynthesis of histidine and purine/pyrimidine nucleotides. This pathway map also shows the Entner-Doudoroff pathway where 6-P-gluconate is dehydrated and then cleaved into pyruvate and glyceraldehyde-3P.

## Pentose phosphate pathway (Pentose phosphate cycle) (module M00004, complete in this genome)
1. beta-D-Glucose 6-phosphate => D-Glucono-1,5-lactone 6-phosphate. beta-D-Glucose 6-phosphate + NADP+ <=> D-Glucono-1,5-lactone 6-phosphate + NADPH + H+ (R02736, EC 1.1.1.363, 1.1.1.49). Catalysed by glucose-6-phosphate 1-dehydrogenase: C6361_24580. Alternatively: beta-D-Glucose 6-phosphate + NAD+ <=> D-Glucono-1,5-lactone 6-phosphate + NADH + H+ (R10907, EC 1.1.1.363). Catalysed by glucose-6-phosphate 1-dehydrogenase: C6361_24580.
2. D-Glucono-1,5-lactone 6-phosphate => 6-Phospho-D-gluconate. D-Glucono-1,5-lactone 6-phosphate + H2O <=> 6-Phospho-D-gluconate (R02035, EC 3.1.1.31). Catalysed by 6-phosphogluconolactonase: pgl (C6361_24570); 6-phosphogluconolactonase: C6361_21140.
3. 6-Phospho-D-gluconate => D-Ribulose 5-phosphate. 6-Phospho-D-gluconate + NADP+ <=> D-Ribulose 5-phosphate + CO2 + NADPH + H+ (R01528, EC 1.1.1.44). Catalysed by 6-phosphogluconate dehydrogenase: C6361_03595, gnd (C6361_17630). Alternatively: 6-Phospho-D-gluconate + NAD+ <=> D-Ribulose 5-phosphate + CO2 + NADH + H+ (R10221, EC 1.1.1.343). Catalysed by 6-phosphogluconate dehydrogenase: C6361_03595, gnd.
4. D-Ribulose 5-phosphate <=> D-Xylulose 5-phosphate (R01529, EC 5.1.3.1). Catalysed by ribulose-phosphate 3-epimerase: rpe (C6361_23080).
5. From the product of step 3: D-Ribulose 5-phosphate <=> D-Ribose 5-phosphate. D-Ribose 5-phosphate <=> D-Ribulose 5-phosphate (R01056, EC 5.3.1.6). Catalysed by ribose 5-phosphate isomerase B: C6361_07000, C6361_30615.
6. D-Ribose 5-phosphate + D-Xylulose 5-phosphate <=> Sedoheptulose 7-phosphate + D-Glyceraldehyde 3-phosphate. Sedoheptulose 7-phosphate + D-Glyceraldehyde 3-phosphate <=> D-Ribose 5-phosphate + D-Xylulose 5-phosphate (R01641, EC 2.2.1.1). Catalysed by transketolase: C6361_16855, C6361_24595.
7. Sedoheptulose 7-phosphate + D-Glyceraldehyde 3-phosphate <=> D-Erythrose 4-phosphate + D-Fructose 6-phosphate (R08575, EC 2.2.1.2). Catalysed by transaldolase: tal (C6361_24590).
8. D-Erythrose 4-phosphate + D-Xylulose 5-phosphate <=> D-Fructose 6-phosphate + D-Glyceraldehyde 3-phosphate. D-Fructose 6-phosphate + D-Glyceraldehyde 3-phosphate <=> D-Erythrose 4-phosphate + D-Xylulose 5-phosphate (R01067, EC 2.2.1.1). Catalysed by transketolase: C6361_16855, C6361_24595.
9. D-Fructose 6-phosphate <=> alpha-D-Glucose 6-phosphate. alpha-D-Glucose 6-phosphate <=> D-Fructose 6-phosphate (R13199, EC 5.3.1.9). Catalysed by glucose-6-phosphate isomerase: C6361_24585; glucose-6-phosphate isomerase, archaeal: C6361_30545.
10. alpha-D-Glucose 6-phosphate <=> beta-D-Glucose 6-phosphate (R02739, EC 5.3.1.9). Catalysed by glucose-6-phosphate isomerase: C6361_24585; glucose-6-phosphate isomerase, archaeal: C6361_30545.

## Formaldehyde assimilation, ribulose monophosphate pathway (module M00345, partly present)
1. D-Ribulose 5-phosphate + Formaldehyde <=> D-arabino-Hex-3-ulose 6-phosphate. Reaction R05338. No gene is listed for this step.
2. D-arabino-Hex-3-ulose 6-phosphate <=> D-Fructose 6-phosphate. Reaction R05339. No gene is listed for this step.
3. D-Fructose 6-phosphate => D-Fructose 1,6-bisphosphate. ATP + D-Fructose 6-phosphate <=> ADP + D-Fructose 1,6-bisphosphate (R00756, EC 2.7.1.11). Catalysed by ATP-dependent phosphofructokinase / diphosphate-dependent phosphofructokinase: C6361_34795.
4. D-Fructose 1,6-bisphosphate <=> D-Glyceraldehyde 3-phosphate. D-Fructose 1,6-bisphosphate <=> Glycerone phosphate + D-Glyceraldehyde 3-phosphate (R01068, EC 4.1.2.13). Catalysed by fructose-bisphosphate aldolase, class II: C6361_21635, C6361_32470.

## Further reactions
2-Dehydro-3-deoxy-6-phospho-D-gluconate <=> D-Glyceraldehyde 3-phosphate + Pyruvate (R05605, EC 4.1.2.14). Catalysed by 2-dehydro-3-deoxyphosphogluconate aldolase / (4S)-4-hydroxy-2-oxoglutarate aldolase: C6361_05740, C6361_13145, C6361_28610.
D-Ribose 5-phosphate <=> 5-Phospho-alpha-D-ribose 1-diphosphate. ATP + D-Ribose 5-phosphate <=> AMP + 5-Phospho-alpha-D-ribose 1-diphosphate (R01049, EC 2.7.6.1). Catalysed by ribose-phosphate pyrophosphokinase: C6361_02815, C6361_12310.
2-Dehydro-3-deoxy-D-gluconate => 2-Dehydro-3-deoxy-6-phospho-D-gluconate. ATP + 2-Dehydro-3-deoxy-D-gluconate <=> ADP + 2-Dehydro-3-deoxy-6-phospho-D-gluconate (R01541, EC 2.7.1.45). Catalysed by 2-dehydro-3-deoxygluconokinase: C6361_05750, C6361_13140.
D-Xylulose 5-phosphate => D-Glyceraldehyde 3-phosphate. D-Xylulose 5-phosphate + Orthophosphate <=> Acetyl phosphate + D-Glyceraldehyde 3-phosphate + H2O (R01621, EC 4.1.2.9). Catalysed by xylulose-5-phosphate/fructose-6-phosphate phosphoketolase: C6361_28595.
D-Fructose 6-phosphate <=> D-Fructose 1,6-bisphosphate. Diphosphate + D-Fructose 6-phosphate <=> Orthophosphate + D-Fructose 1,6-bisphosphate (R00764, EC 2.7.1.90). Catalysed by ATP-dependent phosphofructokinase / diphosphate-dependent phosphofructokinase: C6361_34795.
D-Fructose 1,6-bisphosphate => D-Fructose 6-phosphate. D-Fructose 1,6-bisphosphate + H2O <=> D-Fructose 6-phosphate + Orthophosphate (R00762, EC 3.1.3.11). Catalysed by fructose-1,6-bisphosphatase II: glpX (C6361_35340).
alpha-D-Glucose 6-phosphate <=> beta-D-Fructose 6-phosphate (R02740, EC 5.3.1.9). Catalysed by glucose-6-phosphate isomerase: C6361_24585; glucose-6-phosphate isomerase, archaeal: C6361_30545.
D-Gluconic acid => 6-Phospho-D-gluconate. ATP + D-Gluconic acid <=> ADP + 6-Phospho-D-gluconate (R01737, EC 2.7.1.12). Catalysed by gluconokinase: C6361_22595; gluconokinase: C6361_00025, C6361_09295.
D-Glucono-1,5-lactone => D-Gluconic acid. D-Glucono-1,5-lactone + H2O <=> D-Gluconic acid (R01519, EC 3.1.1.17). Catalysed by gluconolactonase: C6361_01680.
D-Ribose <=> D-Ribose 5-phosphate. ATP + D-Ribose <=> ADP + D-Ribose 5-phosphate (R01051, EC 2.7.1.15). Catalysed by ribokinase: C6361_07420, C6361_25825, C6361_25875.
alpha-D-Ribose 1-phosphate <=> D-Ribose 5-phosphate (R01057, EC 5.4.2.2). Catalysed by phosphoglucomutase: C6361_29110.
beta-D-Glucose <=> D-Glucono-1,5-lactone. beta-D-Glucose + NAD+ <=> D-Glucono-1,5-lactone + NADH + H+ (R01520, EC 1.1.1.47). Catalysed by glucose 1-dehydrogenase: C6361_19630.
beta-D-Glucose <=> D-Glucono-1,5-lactone. beta-D-Glucose + NADP+ <=> D-Glucono-1,5-lactone + NADPH + H+ (R01521, EC 1.1.1.47). Catalysed by glucose 1-dehydrogenase: C6361_19630.
2-Deoxy-D-ribose 5-phosphate <=> D-Glyceraldehyde 3-phosphate. 2-Deoxy-D-ribose 5-phosphate <=> D-Glyceraldehyde 3-phosphate + Acetaldehyde (R01066, EC 4.1.2.4). Catalysed by deoxyribose-phosphate aldolase: deoC (C6361_12595).
Deoxyribose <=> 2-Deoxy-D-ribose 5-phosphate. 2-Deoxy-D-ribose 5-phosphate + ADP <=> Deoxyribose + ATP (R02750, EC 2.7.1.15). Catalysed by ribokinase: C6361_07420, C6361_25825, C6361_25875.

## Other genes on the map
C6361_26885: theronine dehydrogenase [K22969; EC 1.1.1.47]

## Modules complete in this genome
Glucuronate degradation, glucuronate => pyruvate + glyceraldehyde-3P (M00061)
Pentose phosphate pathway (Pentose phosphate cycle) (M00004)
PRPP biosynthesis, ribose-5P => PRPP (M00005)
Pentose phosphate pathway, oxidative phase, glucose-6P => ribulose-5P (M00006)
Pentose phosphate pathway, non-oxidative phase, fructose-6P => ribose-5P (M00007)
